H. lacustris strain nies (asaldivar93/haematococcus_lacustris): genome-scale metabolic model of an organism or community that the file does not name
File nies144.xml in the GitHub repository asaldivar93/haematococcus_lacustris.

The model has 2294 reactions, 1766 metabolites and 740 genes. Metabolites by compartment: cytoplasm 778, chloroplast 526, mitochondrion 267, extracellular 77, glyoxysome 72, thylakoid 46.
The model file names no subsystems; reactions are grouped by the subsystem or pathway that their identifiers have in BiGG, VMH, KEGG or MetaCyc, so a group may be only a fragment of its pathway.

Subsystems (reactions, genes):
- Glycerolipid metabolism: 320, 20
- Reactions with no subsystem: 229, 141
- Glycerophospholipid metabolism: 65, 16
- G_Transport, chloroplast: 63, 2
- Cell Envelope Biosynthesis: 58, 10
- G_Transport, mitochondria: 56, 0
- Transport, chloroplast: 56, 35
- G Exchange: 52, 0
- G_Transport, extracellular: 52, 3
- G_Glycerophospholipid metabolism: 39, 4
- G_Purine metabolism: 34, 7
- Transport, mitochondria: 33, 15
- Porphyrin and chlorophyll metabolism: 31, 21
- Cofactor and Prosthetic Group Biosynthesis: 29, 24
- Purine metabolism: 27, 23
- G Demand: 26, 0
- G_Glycerolipid metabolism: 26, 3
- G_Pyrimidine metabolism: 26, 8
- G_Biosynthesis of steroids: 25, 8
- G_Transport, glyoxysome: 22, 4
- G_Transport, thylakoid lumen: 20, 1
- Membrane Lipid Metabolism: 20, 8
- Pyrimidine metabolism: 20, 8
- Transport: 19, 18
- Fatty Acid Metabolism: 19, 7
- Glycolysis / Gluconeogenesis: 18, 11
- N-Glycan biosynthesis: 17, 13
- Biosynthesis of steroids: 17, 19
- Fatty acid oxidation: 16, 5
- Arginine and proline metabolism: 16, 14
- Nucleotide Salvage Pathway: 16, 12
- G_Arginine and proline metabolism: 14, 4
- Transport, Mitochondrial: 14, 7
- Valine, leucine, and isoleucine metabolism: 14, 9
- Propanoate metabolism: 14, 9
- Valine, leucine and isoleucine degradation: 14, 7
- Pyruvate metabolism: 14, 11
- Phenylalanine, tyrosine and tryptophan biosynthesis: 14, 11
- Carotenoid biosynthesis: 14, 13
- G_Retinol metabolism: 13, 1
- Pentose phosphate pathway: 13, 9
- Cysteine Metabolism: 13, 9
- Selenoamino acid metabolism: 13, 8
- G_Spectral decomposition: 12, 0
- G_Carotenoid biosynthesis: 12, 4
- One carbon pool by folate: 12, 8
- Glycine, serine and threonine metabolism: 12, 11
- Methionine Metabolism: 12, 8
- Alternate Carbon Metabolism: 12, 11
- G_Porphyrin and chlorophyll metabolism: 11, 3
- Fatty acid elongation in mitochondria: 11, 3
- Inositol phosphate metabolism: 11, 8
- G_N-Glycan biosynthesis: 10, 2
- G_Pyruvate metabolism: 10, 5
- Drug metabolism - other enzymes: 10, 11
- Purine and Pyrimidine Biosynthesis: 10, 8
- Sphingolipid metabolism: 9, 7
- Histidine metabolism: 9, 8
- Transport, extracellular: 9, 7
- Nucleotides: 9, 3
- G_Ubiquinone and other terpenoid-quinone biosynthesis: 8, 1
- Glutamate metabolism: 8, 7
- Butanoate metabolism: 8, 8
- Fructose and mannose metabolism: 8, 7
- G_Nicotinate and nicotinamide metabolism: 7, 2
- G_Propanoate metabolism: 7, 1
- Transport, glyoxysome: 7, 17
- Folate Metabolism: 7, 6
- Folate biosynthesis: 7, 6
- Nitrogen metabolism: 7, 7
- Pantothenate and CoA biosynthesis: 7, 4
- G_Glycine, serine and threonine metabolism: 6, 3
- G_Histidine metabolism: 6, 2
- G_Lysine biosynthesis: 6, 2
- G_Riboflavin metabolism: 6, 0
- G_Starch and sucrose metabolism: 6, 3
- G_alpha-Linolenic acid metabolism: 6, 0
- Drug metabolism - cytochrome P450: 6, 3
- Starch metabolism: 6, 3
- beta-Alanine metabolism: 6, 5
- Fatty acid biosynthesis: 6, 3
- Galactose metabolism: 6, 5
- Threonine and Lysine Metabolism: 6, 6
- G_Arginine and proline metabolism;Urea cycle and metabolism of amino groups: 5, 3
- G_Drug metabolism - cytochrome P450: 5, 1
- G_Glycolysis / Gluconeogenesis;Alanine and aspartate metabolism: 5, 3
- G_Inositol phosphate metabolism: 5, 3
- G_Methionine metabolism: 5, 2
- G_Pantothenate and CoA biosynthesis: 5, 3
- G Photosynthesis: 5, 1
- G_Selenoamino acid metabolism: 5, 3
- G_Valine, leucine and isoleucine biosynthesis: 5, 2
- Alanine and Aspartate Metabolism: 5, 5
- Valine, leucine and isoleucine biosynthesis: 5, 4
- Starch and sucrose metabolism: 5, 3
- Oxidative Phosphorylation: 5, 4
- Citric Acid Cycle: 5, 4
- Riboflavin metabolism: 5, 5
- G_Butanoate metabolism: 4, 1
- G_Carbon fixation: 4, 3
- G_Cysteine and methionine metabolism: 4, 2
- G_Fructose and mannose metabolism: 4, 0
- G_Glutamate metabolism: 4, 3
- G_Glyoxylate metabolism: 4, 3
- G_Nitrogen metabolism;Histidine metabolism: 4, 0
- G_Brassinosteroid biosynthesis: 4, 0
- Fatty acid activation: 4, 1
- Polyamine metabolism: 4, 4
- Carbon fixation: 4, 4
- Cysteine and methionine metabolism: 4, 2
- Tyrosine, Tryptophan, and Phenylalanine Metabolism: 4, 4
- Photosynthesis: 4, 4
- Biosynthesis of unsaturated fatty acids: 4, 4
- Glutathione metabolism: 4, 4
- G_Cofactor recycling: 3, 1
- G Biomass: 3, 0
- G_Ascorbate and aldarate metabolism: 3, 1
- G_beta-Alanine metabolism: 3, 2
- G_Folate biosynthesis: 3, 0
- G_Glycolysis / Gluconeogenesis;Carbon fixation: 3, 2
- G_Pentose phosphate pathway;Carbon fixation: 3, 2
- G_Phenylalanine, tyrosine and tryptophan biosynthesis: 3, 2
- G_Sulfur metabolism: 3, 0
- G_Glyoxylate and dicarboxylate metabolism: 3, 1
- G_Biotin metabolism: 3, 1
- Glyoxylate Metabolism: 3, 3
- Tyrosine metabolism: 3, 3
- Amino sugar and nucleotide sugar metabolism: 3, 3
- Retinol metabolism: 3, 2
- Nicotinate and nicotinamide metabolism: 3, 3
- Tryptophan metabolism: 3, 2
- Valine, leucine and isoleucine degradation;Valine, leucine and isoleucine biosynthesis: 3, 1
- Cholesterol metabolism: 3, 4
- Pyruvate metabolism;Glyoxylate metabolism: 3, 3
- Thiamine metabolism: 3, 2
- G_Alanine and aspartate metabolism;Nitrogen metabolism: 2, 1
- G_Amino sugar and nucleotide sugar metabolism: 2, 0
- G_Glutamate metabolism;Nitrogen metabolism;Arginine and proline metabolism: 2, 0
- G_Glutathione metabolism: 2, 1
- G_Glycolysis / Gluconeogenesis: 2, 1
- G_Nitrogen metabolism: 2, 1
- G_Oxidative phosphorylation: 2, 2
- G_TCA cycle;CO2 fixation: 2, 2
- G_TCA cycle;Pyruvate metabolism;Carbon fixation: 2, 1
- G_Valine, leucine and isoleucine degradation: 2, 1
- G_Vitamin B6 metabolism: 2, 2
- G_Purine Metabolism: 2, 0
- G_Thiamine metabolism: 2, 1
- G_Lipoic acid metabolism: 2, 0
- G_Biosynthesis of Steroids: 2, 0
- NAD Metabolism: 2, 2
- Glycolysis / Gluconeogenesis;Pyruvate metabolism: 2, 2
- Linoleic acid metabolism: 2, 2
- Sulfur metabolism: 2, 2
- Terpenoid backbone biosynthesis: 2, 2
- Glycine, serine and threonine metabolism;Lysine biosynthesis: 2, 2
- Amino acid metabolism: Proline and Arginine metabolism: 2, 2
- TCA cycle: 2, 2
- Phenylalanine metabolism: 2, 2
- Glyoxylate metabolism;Pyruvate metabolism: 2, 1
- Lysine metabolism: 2, 2
- Vitamin B6 metabolism: 2, 2
- Biosynthesis of steroids: Ubiquinone/Terpenoid-quinone biosynthesis: 2, 1
- Purine metabolism (De novo): 2, 2
- Transport of unknown mechanism: 2, 2
- Urea degradation: 2, 2
- Glutamate metabolism;Nitrogen metabolism: 2, 2
- Glycolysis / Gluconeogenesis;Carbon fixation: 2, 1
- G_Starch metabolism: 1, 0
- G_Protein synthesis: 1, 0
- G_ATP maintenance: 1, 0
- G_Cysteine metabolism: 1, 1
- G_Cysteine metabolism;Sulfur metabolism: 1, 1
- G_Fatty acid biosynthesis: 1, 1
- G_Galactose metabolism: 1, 0
- G_Glutamate metabolism;Nitrogen metabolism: 1, 0
- G_Glycolysis / Gluconeogenesis;Alanine and aspartate metabolism;Glycine, serine and threonine metabolism: 1, 1
- G_Glycolysis / Gluconeogenesis;Valine, leucine and isoleucine degradation: 1, 1
- G_Methane metabolism: 1, 1
- G_Polyamine metabolism: 1, 1
- G_Pyruvate metabolism;CO2 fixation: 1, 0
- G_TCA cycle: 1, 1
- G_TCA cycle;Carbon fixation;CO2 fixation: 1, 1
- G_Terpenoid backbone biosynthesis: 1, 0
- G_Tyrosine metabolism: 1, 0
- Aminosugars metabolism: 1, 1
- Fatty acid synthesis: 1, 1
- Cysteine metabolism;Sulfur metabolism: 1, 1
- Aminobenzoate degradation: 1, 1
- Tetrahydrobiopterin: 1, 1
- Glutamate metabolism;Glutathione metabolism: 1, 1
- High-mannose type N-glycan biosynthesis: 1, 1
- Channel-type facilitator: 1, 1
- Glycolysis / Gluconeogenesis;Alanine and aspartate metabolism: 1, 1
- Glycogen and sucrose metabolism: 1, 1
- Glyoxylate and dicarboxylate metabolism: 1, 1
- Ascorbate metabolism: 1, 1
- Amino Acid Metabolism: 1, 1
- Citrate cycle (TCA cycle): 1, 1
- Transport, Glycosomal: 1, 2
- tRNA charging: 1, 1
- Cofactor biosynthesis: Thiamine (B1): 1, 1
- Methionine metabolism;Urea cycle and metabolism of amino groups: 1, 1
- Cofactor and Prosthetic Group Biosynthesis, Pantothenate and CoA Biosynthesis: 1, 1
- Alanine and aspartate metabolism;Glycine, serine and threonine metabolism: 1, 1
- Methylglyoxal Metabolism: 1, 1
- Calvin cycle/Pentose phosphate pathway: 1, 1
- Sterol Metabolism: 1, 1
- Urea cycle and metabolism of amino groups: 1, 1
- Anaplerotic Reactions: 1, 1
- TCA cycle;CO2 fixation: 1, 1
- Pentose and glucuronate interconversions: 1, 1
- Aminosugar metabolism: 1, 1
- Urea cycle/amino group metabolism: 1, 1
- Amino acid metabolism: Alanine, Aspartate and Glutamate metabolism: 1, 1
- Transport, Peroxisomal: 1, 6
- Inorganic Ion Transport and Metabolism: 1, 1
- Fatty acid elongation: 1, 1
- Biosynthesis of steroids: Terpenoid backbone synthesis: 1, 1
- Pyridoxine Metabolism: 1, 1
- TCA cycle;Carbon fixation;CO2 fixation: 1, 1
- NO3 transport: 1, 1
- Methionine and cysteine metabolism: 1, 1
- Carbon fixation;Pyruvate metabolism: 1, 1
- Pentose phosphate pathway;Carbon fixation: 1, 1
- Sulfite metabolism: 1, 1
- TCA cycle;Oxidative phosphorylation: 1, 1
- Stickland Reaction: 1, 1
- Cofactor biosynthesis: Riboflavin biosynthesis: 1, 1

Biomass reaction spectral decomposition of growth room: photon (380 to 750 nm, visible spectrum) [extracellular] => 4.11266e-05 photon (281 to 306 nm, UVB) [cytoplasm] + 0.0754123 photon (406 to 454 nm, indigo/blue) [thylakoid] + 0.117406 photon (378 to 482 nm, violet/blue) [thylakoid] + 0.0830332 photon (417 to 472 nm, indigo/blue) [chloroplast] + 0.20333 photon (608 to 666 nm, orange/red) [chloroplast] + 0.0570026 photon (659 to 684 nm, red) [thylakoid] + 0.0643077 photon (662 to 691 nm, red) [thylakoid] + 0.094128 Photon (451 to 526 nm, blue/green) [chloroplast]

Biomass reaction Biomass (autotrophic): 6.26301e-05 alpha-Carotene [chloroplast] + 0.0168267 L-Alanine [cytoplasm] + 1.2526e-05 Antheraxanthin [thylakoid] + 0.00715438 L-Arabinose [cytoplasm] + 0.000136872 L-Arginine [cytoplasm] + 0.0119921 L-Asparagine [cytoplasm] + 0.0119921 L-Aspartate [cytoplasm] + 0.000147202 2'-O-all-cis-5,9,12,15-octadecatetraenoyl-sulfoquinovosyldiacylglycerol (2'-18:4(5,9,12,15)/18:1(11Z)/16:0) [cytoplasm] + 0.00153177 2'-O-all-cis-5,9,12,15-octadecatetraenoyl-sulfoquinovosyldiacylglycerol (2'-18:4(5,9,12,15)/18:1(9Z)/16:0) [cytoplasm] + 0.00153177 2'-O-all-cis-5,9,12,15-octadecatetraenoyl-sulfoquinovosyldiacylglycerol (2'-18:4(5,9,12,15)/18:2(9Z,12Z)/16:0) [cytoplasm] + 0.00153177 2'-O-all-cis-5,9,12,15-octadecatetraenoyl-sulfoquinovosyldiacylglycerol (2'-18:4(5,9,12,15)/18:3(9Z,12Z,15Z)/16:0) [cytoplasm] + 0.00153177 2'-O-all-cis-5,9,12-octadecatrienoyl-sulfoquinovosyldiacylglycerol (2'-18:3(5,9,12)/18:1(11Z)/16:0) [cytoplasm] + 0.00121657 2'-O-all-cis-5,9,12-octadecatrienoyl-sulfoquinovosyldiacylglycerol (2'-18:3(5,9,12)/18:1(9Z)/16:0) [cytoplasm] + 0.000715672 2'-O-all-cis-5,9,12-octadecatrienoyl-sulfoquinovosyldiacylglycerol (2'-18:3(5,9,12)/18:2(9Z,12Z)/16:0) [cytoplasm] + 0.000749676 2'-O-all-cis-5,9,12-octadecatrienoyl-sulfoquinovosyldiacylglycerol (2'-18:3(5,9,12)/18:3(9Z,12Z,15Z)/16:0) [cytoplasm] + 4.87444 ATP [cytoplasm] + 0.000175364 beta-Carotene [thylakoid] + 0.0012526 Chlorophyll a [thylakoid] + 0.00205547 Chlorophyll b [thylakoid] + 0.0129446 CTP [cytoplasm] + 0.00236772 L-Cysteine [cytoplasm] + 0.000270764 dATP [cytoplasm] + 0.000481358 dCTP [cytoplasm] + 0.00104906 Digalactosyldiacylglycerol (1-(9Z)-octadecenoyl,2-hexadecanoyl, 18:1(9Z)/16:0) [chloroplast] + 0.00079998 Digalactosyldiacylglycerol (1-(9Z)-octadecenoyl,2-(7Z)-hexadecenoyl, 18:1(9Z)/16:1(7Z)) [chloroplast] + 0.00079998 Digalactosyldiacylglycerol (1-(9Z)-octadecenoyl,2-(9Z)-hexadecenoyl, 18:1(9Z)/16:1(9Z)) [chloroplast] + 0.000982423 Digalactosyldiacylglycerol (1-(9Z)-octadecenoyl,2-(7Z,10Z)-hexadecadienoyl, 18:1(9Z)/16:2(7Z,10Z)) [chloroplast] + 0.00073566 Digalactosyldiacylglycerol (1-(9Z)-octadecenoyl,2-(4Z,7Z,10Z)-hexadecatrienoyl, 18:1(9Z)/16:3(4Z,7Z,10Z)) [chloroplast] + 0.00073566 Digalactosyldiacylglycerol (1-(9Z)-octadecenoyl,2-(7Z,10Z,13Z)-hexadecatrienoyl, 18:1(9Z)/16:3(7Z,10Z,13Z)) [chloroplast] + 0.000555528 Digalactosyldiacylglycerol (1-(9Z,12Z)-octadecadienoyl,2-hexadecanoyl, 18:2(9Z,12Z)/16:0) [chloroplast] + 0.000306445 Digalactosyldiacylglycerol (1-(9Z,12Z)-octadecadienoyl,2-(7Z)-hexadecenoyl, 18:2(9Z,12Z)/16:1(7Z)) [chloroplast] + 0.000306445 Digalactosyldiacylglycerol (1-(9Z,12Z)-octadecadienoyl,2-(9Z)-hexadecenoyl, 18:2(9Z,12Z)/16:1(9Z)) [chloroplast] + 0.000488887 Digalactosyldiacylglycerol (1-(9Z,12Z)-octadecadienoyl,2-(7Z,10Z)-hexadecadienoyl, 18:2(9Z,12Z)/16:2(7Z,10Z)) [chloroplast] + 0.000242124 Digalactosyldiacylglycerol (1-(9Z,12Z)-octadecadienoyl,2-(4Z,7Z,10Z)-hexadecatrienoyl, 18:2(9Z,12Z)/16:3(4Z,7Z,10Z)) [chloroplast] + 0.000242124 Digalactosyldiacylglycerol (1-(9Z,12Z)-octadecadienoyl,2-(7Z,10Z,13Z)-hexadecatrienoyl, 18:2(9Z,12Z)/16:3(7Z,10Z,13Z)) [chloroplast] + 0.000605467 Digalactosyldiacylglycerol (1-(9Z,12Z,15Z)-octadecatrienoyl,2-hexadecanoyl, 18:3(9Z,12Z,15Z)/16:0) [chloroplast] + 0.000808147 Digalactosyldiacylglycerol (1-(9Z,12Z,15Z)-octadecatrienoyl,2-(7Z,10Z)-hexadecadienoyl, 18:3(9Z,12Z,15Z)/16:2(7Z,10Z)) [chloroplast] + 0.000561384 Digalactosyldiacylglycerol (1-(9Z,12Z,15Z)-octadecatrienoyl,2-(4Z,7Z,10Z)-hexadecatrienoyl, 18:3(9Z,12Z,15Z)/16:3(4Z,7Z,10Z)) [chloroplast] + 0.000561384 Digalactosyldiacylglycerol (1-(9Z,12Z,15Z)-octadecatrienoyl,2-(7Z,10Z,13Z)-hexadecatrienoyl, 18:3(9Z,12Z,15Z)/16:3(7Z,10Z,13Z)) [chloroplast] + 0.000481358 dGTP [cytoplasm] + 2.49974e-05 diacylglyceryl-N,N,N-trimethylhomoserine (18:1(9Z)/18:2(9Z,12Z)) [cytoplasm] + 5.01276e-05 diacylglyceryl-N,N,N-trimethylhomoserine (18:1(9Z)/18:3(5Z,9Z,12Z)) [cytoplasm] + 3.3507e-05 diacylglyceryl-N,N,N-trimethylhomoserine (18:1(9Z)/18:4(5Z,9Z,12Z,15Z)) [cytoplasm] + 9.25828e-06 diacylglyceryl-N,N,N-trimethylhomoserine (18:2(9Z,12Z)/18:1(11Z)) [cytoplasm] + 9.25828e-06 diacylglyceryl-N,N,N-trimethylhomoserine (18:2(9Z,12Z)/18:1(9Z)) [cytoplasm] + 5.0127e-05 diacylglyceryl-N,N,N-trimethylhomoserine (18:2(9Z,12Z)/18:2(9Z,12Z)) [cytoplasm] + 0.000201042 diacylglyceryl-N,N,N-trimethylhomoserine (18:2(9Z,12Z)/18:3(5Z,9Z,12Z)) [cytoplasm] + 9.33224e-06 diacylglyceryl-N,N,N-trimethylhomoserine (18:2(9Z,12Z)/18:4(5Z,9Z,12Z,15Z)) [cytoplasm] + 4.1773e-05 diacylglyceryl-N,N,N-trimethylhomoserine (18:3(9Z,12Z,15Z)/18:1(11Z)) [cytoplasm] + 4.1773e-05 diacylglyceryl-N,N,N-trimethylhomoserine (18:3(9Z,12Z,15Z)/18:1(9Z)) [cytoplasm] + 0.000134386 diacylglyceryl-N,N,N-trimethylhomoserine (18:3(9Z,12Z,15Z)/18:3(5Z,9Z,12Z)) [cytoplasm] + 5.05291e-05 diacylglyceryl-N,N,N-trimethylhomoserine (18:3(9Z,12Z,15Z)/18:4(5Z,9Z,12Z,15Z)) [cytoplasm] + 0.000270764 dTTP [cytoplasm] + 0.0199786 D-Galactose [cytoplasm] + 0.177306 alpha-D-glucose [cytoplasm] + 0.00513151 L-Glutamine [cytoplasm] + 0.0151758 L-Glutamate [cytoplasm] + 0.0146693 Glycine [cytoplasm] + 0.0129446 GTP [cytoplasm] + 3.71297 H2O [cytoplasm] + 0.00224579 L-Histidine [cytoplasm] + 0.00539268 L-Isoleucine [cytoplasm] + 0.0129857 L-Leucine [cytoplasm] + 8.1419e-05 Loroxanthin [thylakoid] + 0.000156575 Lutein [thylakoid] + 0.00759574 L-Lysine [cytoplasm] + 0.0135482 D-Mannose [cytoplasm] + 0.00294649 L-Methionine [cytoplasm] + 0.000538952 Monogalactosyldiacylglycerol (1-(9Z)-octadecenoyl,2-hexadecanoyl, 18:1(9Z)/16:0) [chloroplast] + 0.000495692 Monogalactosyldiacylglycerol (1-(9Z)-octadecenoyl,2-(7Z)-hexadecenoyl, 18:1(9Z)/16:1(7Z)) [chloroplast] + 0.000495692 Monogalactosyldiacylglycerol (1-(9Z)-octadecenoyl,2-(9Z)-hexadecenoyl, 18:1(9Z)/16:1(9Z)) [chloroplast] + 0.000730187 Monogalactosyldiacylglycerol (1-(9Z)-octadecenoyl,2-(7Z,10Z)-hexadecadienoyl, 18:1(9Z)/16:2(7Z,10Z)) [chloroplast] + 0.000730187 Monogalactosyldiacylglycerol (1-(9Z)-octadecenoyl,2-(7Z,10Z,13Z)-hexadecatrienoyl, 18:1(9Z)/16:3(7Z,10Z,13Z)) [chloroplast] + 0.000874017 Monogalactosyldiacylglycerol (1-(9Z,12Z)-octadecadienoyl,2-hexadecanoyl, 18:2(9Z,12Z)/16:0) [chloroplast] + 0.000830757 Monogalactosyldiacylglycerol (1-(9Z,12Z)-octadecadienoyl,2-(7Z)-hexadecenoyl, 18:2(9Z,12Z)/16:1(7Z)) [chloroplast] + 0.000830757 Monogalactosyldiacylglycerol (1-(9Z,12Z)-octadecadienoyl,2-(9Z)-hexadecenoyl, 18:2(9Z,12Z)/16:1(9Z)) [chloroplast] + 0.00166224 Monogalactosyldiacylglycerol (1-(9Z,12Z)-octadecadienoyl,2-(7Z,10Z)-hexadecadienoyl, 18:2(9Z,12Z)/16:2(7Z,10Z)) [chloroplast] + 0.00106525 Monogalactosyldiacylglycerol (1-(9Z,12Z)-octadecadienoyl,2-(4Z,7Z,10Z)-hexadecatrienoyl, 18:2(9Z,12Z)/16:3(4Z,7Z,10Z)) [chloroplast] + 0.00106525 Monogalactosyldiacylglycerol (1-(9Z,12Z)-octadecadienoyl,2-(7Z,10Z,13Z)-hexadecatrienoyl, 18:2(9Z,12Z)/16:3(7Z,10Z,13Z)) [chloroplast] + 0.000402792 Monogalactosyldiacylglycerol (1-(9Z,12Z)-octadecadienoyl,2-(4Z,7Z,10Z,13Z)-hexadecatetraenoyl, 18:2(9Z,12Z)/16:4(4Z,7Z,10Z,13Z)) [chloroplast] + 0.000470618 Monogalactosyldiacylglycerol (1-(9Z,12Z,15Z)-octadecatrienoyl,2-hexadecanoyl, 18:3(9Z,12Z,15Z)/16:0) [chloroplast] + 0.00125884 Monogalactosyldiacylglycerol (1-(9Z,12Z,15Z)-octadecatrienoyl,2-(7Z,10Z)-hexadecadienoyl, 18:3(9Z,12Z,15Z)/16:2(7Z,10Z)) [chloroplast] + 0.000661853 Monogalactosyldiacylglycerol (1-(9Z,12Z,15Z)-octadecatrienoyl,2-(4Z,7Z,10Z)-hexadecatrienoyl, 18:3(9Z,12Z,15Z)/16:3(4Z,7Z,10Z)) [chloroplast] + 0.000661853 Monogalactosyldiacylglycerol (1-(9Z,12Z,15Z)-octadecatrienoyl,2-(7Z,10Z,13Z)-hexadecatrienoyl, 18:3(9Z,12Z,15Z)/16:3(7Z,10Z,13Z)) [chloroplast] + 0.00353398 Monogalactosyldiacylglycerol (1-(9Z,12Z,15Z)-octadecatrienoyl,2-(4Z,7Z,10Z,13Z)-hexadecatetraenoyl, 18:3(9Z,12Z,15Z)/16:4(4Z,7Z,10Z,13Z)) [chloroplast] + 6.8893e-05 Neoxanthin [thylakoid] + 0.000238435 1-Phosphatidyl-D-myo-inositol (1-(11Z)-octadecenoyl,2-hexadecanoyl, 18:1(11Z)/16:0) [cytoplasm] + 3.20971e-05 1-Phosphatidyl-D-myo-inositol (1-(9Z)-octadecenoyl,2-hexadecanoyl, 18:1(9Z)/16:0) [cytoplasm] + 0.00142046 phosphatidylethanolamine (18:0/18:3(5Z,9Z,12Z)) [cytoplasm] + 8.11607e-05 phosphatidylethanolamine (18:0/18:4(5Z,9Z,12Z,15Z)) [cytoplasm] + 0.00148236 phosphatidylethanolamine (18:1(11Z)/18:3(5Z,9Z,12Z)) [cytoplasm] + 1.57978e-05 phosphatidylethanolamine (18:1(11Z)/18:4(5Z,9Z,12Z,15Z)) [cytoplasm] + 0.00148236 phosphatidylethanolamine (18:1(9Z)/18:3(5Z,9Z,12Z)) [cytoplasm] + 4.78722e-07 phosphatidylethanolamine (18:1(9Z)/18:4(5Z,9Z,12Z,15Z)) [cytoplasm] + 0.00229368 phosphatidylethanolamine (18:2(9Z,12Z)/18:3(5Z,9Z,12Z)) [cytoplasm] + 0.00175907 Phosphatidylglycerol (1-(11Z)-octadecenoyl,2-hexadecanoyl, 18:1(11Z)/16:0) [chloroplast] + 0.000893044 Phosphatidylglycerol (1-(11Z)-octadecenoyl,2-(3E)-hexadecenoyl, 18:1(11Z)/16:1(3E)) [chloroplast] + 0.00175907 Phosphatidylglycerol (1-(9Z)-octadecenoyl,2-hexadecanoyl, 18:1(9Z)/16:0) [chloroplast] + 0.000893044 Phosphatidylglycerol (1-(9Z)-octadecenoyl,2-(3E)-hexadecenoyl, 18:1(9Z)/16:1(3E)) [chloroplast] + 0.00125711 Phosphatidylglycerol (1-(9Z,12Z)-octadecadienoyl,2-hexadecanoyl, 18:2(9Z,12Z)/16:0) [chloroplast] + 0.000391069 Phosphatidylglycerol (1-(9Z,12Z)-octadecadienoyl,2-(3E)-hexadecenoyl, 18:2(9Z,12Z)/16:1(3E)) [chloroplast] + 0.0012522 Phosphatidylglycerol (1-(9Z,12Z,15Z)-octadecatrienoyl,2-hexadecanoyl, 18:3(9Z,12Z,15Z)/16:0) [chloroplast] + 0.000386165 Phosphatidylglycerol (1-(9Z,12Z,15Z)-octadecatrienoyl,2-(3E)-hexadecenoyl, 18:3(9Z,12Z,15Z)/16:1(3E)) [chloroplast] + 0.00570932 L-Phenylalanine [cytoplasm] + 0.00777778 L-Proline [cytoplasm] + 0.00903483 L-Serine [cytoplasm] + 0.000303765 Sulfoquinovosyldiacylglycerol (dihexadecanoyl, n-C16:0) [chloroplast] + 0.00104184 Sulfoquinovosyldiacylglycerol (1-(11Z)-octadecenoyl,2-hexadecanoyl, 18:1(11Z)/16:0) [chloroplast] + 0.00104184 Sulfoquinovosyldiacylglycerol (1-(9Z)-octadecenoyl,2-hexadecanoyl, 18:1(9Z)/16:0) [chloroplast] + 0.000528424 Sulfoquinovosyldiacylglycerol (1-(9Z,12Z)-octadecadienoyl,2-hexadecanoyl, 18:2(9Z,12Z)/16:0) [chloroplast] + 0.000563277 Sulfoquinovosyldiacylglycerol (1-(9Z,12Z,15Z)-octadecatrienoyl,2-hexadecanoyl, 18:3(9Z,12Z,15Z)/16:0) [chloroplast] + 0.0181368 starch n=300 repeat units (80 repeat units amylose, 220 repeat units amylopectin, corresponds to maize starch) [chloroplast] + 0.000177562 Triacylglycerol (16:0/18:1(11Z)/16:0) [cytoplasm] + 0.000139966 Triacylglycerol (16:0/18:1(11Z)/18:0) [cytoplasm] + 0.000242337 Triacylglycerol (16:0/18:1(11Z)/18:1(11Z)) [cytoplasm] + 0.000242337 Triacylglycerol (16:0/18:1(11Z)/18:1(9Z)) [cytoplasm] + 0.000344106 Triacylglycerol (16:0/18:1(11Z)/18:3(5Z,9Z,12Z)) [cytoplasm] + 0.000161177 Triacylglycerol (16:0/18:1(11Z)/18:4(5Z,9Z,12Z,15Z)) [cytoplasm] + 0.000177562 Triacylglycerol (16:0/18:1(9Z)/16:0) [cytoplasm] + 0.000139966 Triacylglycerol (16:0/18:1(9Z)/18:0) [cytoplasm] + 0.000242337 Triacylglycerol (16:0/18:1(9Z)/18:1(11Z)) [cytoplasm] + 0.000242337 Triacylglycerol (16:0/18:1(9Z)/18:1(9Z)) [cytoplasm] + 0.000344106 Triacylglycerol (16:0/18:1(9Z)/18:3(5Z,9Z,12Z)) [cytoplasm] + 0.000161177 Triacylglycerol (16:0/18:1(9Z)/18:4(5Z,9Z,12Z,15Z)) [cytoplasm] + 0.000139966 Triacylglycerol (18:0/18:1(9Z)/16:0) [cytoplasm] + 0.00010237 Triacylglycerol (18:0/18:1(9Z)/18:0) [cytoplasm] + 0.000204741 Triacylglycerol (18:0/18:1(9Z)/18:1(11Z)) [cytoplasm] + 0.000204741 Triacylglycerol (18:0/18:1(9Z)/18:1(9Z)) [cytoplasm] + 0.000306509 Triacylglycerol (18:0/18:1(9Z)/18:3(5Z,9Z,12Z)) [cytoplasm] + 0.000156048 Triacylglycerol (18:0/18:1(9Z)/18:4(5Z,9Z,12Z,15Z)) [cytoplasm] + 0.000242337 Triacylglycerol (18:1(11Z)/18:1(11Z)/16:0) [cytoplasm] + 0.000204741 Triacylglycerol (18:1(11Z)/18:1(11Z)/18:0) [cytoplasm] + 0.000307111 Triacylglycerol (18:1(11Z)/18:1(11Z)/18:1(11Z)) [cytoplasm] + 0.000307111 Triacylglycerol (18:1(11Z)/18:1(11Z)/18:1(9Z)) [cytoplasm] + 0.00040888 Triacylglycerol (18:1(11Z)/18:1(11Z)/18:3(5Z,9Z,12Z)) [cytoplasm] + 0.000156407 Triacylglycerol (18:1(11Z)/18:1(11Z)/18:4(5Z,9Z,12Z,15Z)) [cytoplasm] + 0.000242337 Triacylglycerol (18:1(11Z)/18:1(9Z)/16:0) [cytoplasm] + 0.000204741 Triacylglycerol (18:1(11Z)/18:1(9Z)/18:0) [cytoplasm] + 0.000307111 Triacylglycerol (18:1(11Z)/18:1(9Z)/18:1(11Z)) [cytoplasm] + 0.000307111 Triacylglycerol (18:1(11Z)/18:1(9Z)/18:1(9Z)) [cytoplasm] + 0.00040888 Triacylglycerol (18:1(11Z)/18:1(9Z)/18:3(5Z,9Z,12Z)) [cytoplasm] + 0.000156407 Triacylglycerol (18:1(11Z)/18:1(9Z)/18:4(5Z,9Z,12Z,15Z)) [cytoplasm] + 0.000242337 Triacylglycerol (18:1(9Z)/18:1(11Z)/16:0) [cytoplasm] + 0.000204741 Triacylglycerol (18:1(9Z)/18:1(11Z)/18:0) [cytoplasm] + 0.000307111 Triacylglycerol (18:1(9Z)/18:1(11Z)/18:1(11Z)) [cytoplasm] + 0.000307111 Triacylglycerol (18:1(9Z)/18:1(11Z)/18:1(9Z)) [cytoplasm] + 0.00040888 Triacylglycerol (18:1(9Z)/18:1(11Z)/18:3(5Z,9Z,12Z)) [cytoplasm] + 0.000156407 Triacylglycerol (18:1(9Z)/18:1(11Z)/18:4(5Z,9Z,12Z,15Z)) [cytoplasm] + 0.000242337 Triacylglycerol (18:1(9Z)/18:1(9Z)/16:0) [cytoplasm] + 0.000204741 Triacylglycerol (18:1(9Z)/18:1(9Z)/18:0) [cytoplasm] + 0.000307111 Triacylglycerol (18:1(9Z)/18:1(9Z)/18:1(11Z)) [cytoplasm] + 0.000307111 Triacylglycerol (18:1(9Z)/18:1(9Z)/18:1(9Z)) [cytoplasm] + 0.00040888 Triacylglycerol (18:1(9Z)/18:1(9Z)/18:3(5Z,9Z,12Z)) [cytoplasm] + 0.000156407 Triacylglycerol (18:1(9Z)/18:1(9Z)/18:4(5Z,9Z,12Z,15Z)) [cytoplasm] + 0.00762329 L-Threonine [cytoplasm] + 0.00155727 L-Tryptophan [cytoplasm] + 0.000166331 tetradecanoate (n-C14:0) [chloroplast] + 0.0043195 L-Tyrosine [cytoplasm] + 0.0072813 UTP [cytoplasm] + 0.00964453 L-Valine [cytoplasm] + 4.3841e-05 Violaxanthin [thylakoid] + 0.000166331 omega hydroxy tetradecanoate (n-C14:0) [chloroplast] + 3.7578e-05 Zeaxanthin [thylakoid] + 0.000853013 Phosphatidylcholine (18:2(9Z,12Z)/18:3(5Z,9Z,12Z)) [cytoplasm] + 0.000628046 Phosphatidylcholine (18:1(9Z)/18:2(9Z,12Z)) [cytoplasm] + 0.000557154 Phosphatidylcholine (18:1(9Z)/18:1(9Z)) [cytoplasm] + 0.000562217 Phosphatidylcholine (18:0/18:1(9Z)) [cytoplasm] + 0.000633109 Phosphatidylcholine (18:0/18:2(9Z,12Z)) [cytoplasm] + 0.000787184 Phosphatidylcholine (18:0/18:3(5Z,9Z,12Z)) [cytoplasm] + 0.000557154 Phosphatidylcholine (18:1(11Z)/18:1(9Z)) [cytoplasm] + 0.000628046 Phosphatidylcholine (18:1(11Z)/18:2(9Z,12Z)) [cytoplasm] + 0.000782121 Phosphatidylcholine (18:1(11Z)/18:3(5Z,9Z,12Z)) [cytoplasm] => 4.87444 ADP [cytoplasm] + 4.87444 H+ [cytoplasm] + 4.87444 Phosphate [cytoplasm]